One subsystem of The Consensus Genome-Scale Metabolic Model of Yeast (vttresearch/Comp2GPR), a genome-scale metabolic model of Saccharomyces cerevisiae S288C: 6 reactions and 1 gene.

- H2O + leukotriene A4 ⇌ (5S,6S)-di-HETE in the cytoplasm. leukotriene A4 hydrolase (EC 3.3.2.6), encoded by LAP2. PMID 11601994.
- H2O + leukotriene A4 ⇌ (5S,6S)-di-HETE in the nucleus. leukotriene A4 hydrolase (EC 3.3.2.6), encoded by LAP2. PMID 11601994.
- H2O + leukotriene A4 ⇌ Delta(6)-trans,Delta(8)-cis-leukotriene B4 in the cytoplasm. leukotriene A4 hydrolase (EC 3.3.2.6), encoded by LAP2. PMID 11601994.
- H2O + leukotriene A4 ⇌ Delta(6)-trans,Delta(8)-cis-leukotriene B4 in the nucleus. leukotriene A4 hydrolase (EC 3.3.2.6), encoded by LAP2. PMID 11601994.
- H2O + leukotriene A4 ⇌ leukotriene B4 in the cytoplasm. leukotriene A4 hydrolase (EC 3.3.2.6), encoded by LAP2. PMID 11601994.
- H2O + leukotriene A4 ⇌ leukotriene B4 in the nucleus. leukotriene A4 hydrolase (EC 3.3.2.6), encoded by LAP2. PMID 11601994.

Subsystem: Arachidonic acid metabolism